SRR9220809.asm1 (Gibbons-Lab/2021_microbiome_course_data): Transport, Inner Membrane (part 1 of 2)
Organism: an organism or community that the file does not name
201 reactions and 98 genes.
The model file names no subsystems; reactions are grouped by the subsystem or pathway that their identifiers have in BiGG, VMH, KEGG or MetaCyc, so a group may be only a fragment of its pathway.

1. 1,2 diacylglycerol transport via flipping (periplasm to cytoplasm, n-C14:0)
   1,2-Diacyl-sn-glycerol (ditetradecanoyl, n-C14:0) [periplasm] -> 1,2-Diacyl-sn-glycerol (ditetradecanoyl, n-C14:0) [cytosol]
   MetaNetX MNXR94676

2. 1,2 diacylglycerol transport via flipping (periplasm to cytoplasm, n-C14:1)
   1,2-Diacyl-sn-glycerol (ditetradec-7-enoyl, n-C14:1) [periplasm] -> 1,2-Diacyl-sn-glycerol (ditetradec-7-enoyl, n-C14:1) [cytosol]
   MetaNetX MNXR94677

3. 1,2 diacylglycerol transport via flipping (periplasm to cytoplasm, n-C16:0)
   1,2-Diacyl-sn-glycerol (dihexadecanoyl, n-C16:0) [periplasm] -> 1,2-Diacyl-sn-glycerol (dihexadecanoyl, n-C16:0) [cytosol]
   MetaNetX MNXR94678

4. 1,2 diacylglycerol transport via flipping (periplasm to cytoplasm, n-C16:1)
   1,2-Diacyl-sn-glycerol (dihexadec-9-enoyl, n-C16:1) [periplasm] -> 1,2-Diacyl-sn-glycerol (dihexadec-9-enoyl, n-C16:1) [cytosol]
   MetaNetX MNXR94679

5. 1,2 diacylglycerol transport via flipping (periplasm to cytoplasm, n-C18:0)
   1,2-Diacyl-sn-glycerol (dioctadecanoyl, n-C18:0) [periplasm] -> 1,2-Diacyl-sn-glycerol (dioctadecanoyl, n-C18:0) [cytosol]
   MetaNetX MNXR94680

6. 1,2 diacylglycerol transport via flipping (periplasm to cytoplasm, n-C18:1)
   1,2-Diacyl-sn-glycerol (dioctadec-11-enoyl, n-C18:1) [periplasm] -> 1,2-Diacyl-sn-glycerol (dioctadec-11-enoyl, n-C18:1) [cytosol]
   MetaNetX MNXR94681

7. 2 5 diketo D gluconate transport via proton symport  reversible  periplasm
   2,5-diketo-D-gluconate [periplasm] + H+ [periplasm] -> 2,5-diketo-D-gluconate [cytosol] + H+ [cytosol]

8. 2-Acyl-sn-glycero-3-phosphoethanolamine (n-C12:0) transporter via facilitated diffusion (periplasm)
   2-Acyl-sn-glycero-3-phosphoethanolamine (n-C12:0) [periplasm] -> 2-Acyl-sn-glycero-3-phosphoethanolamine (n-C12:0) [cytosol]
   MetaNetX MNXR94750

9. 2-Acyl-sn-glycero-3-phosphoethanolamine (n-C14:0) transporter via facilitated diffusion (periplasm)
   2-Acyl-sn-glycero-3-phosphoethanolamine (n-C14:0) [periplasm] -> 2-Acyl-sn-glycero-3-phosphoethanolamine (n-C14:0) [cytosol]
   MetaNetX MNXR94751

10. 2-Acyl-sn-glycero-3-phosphoethanolamine (n-C14:1) transporter via facilitated diffusion (periplasm)
   2-Acyl-sn-glycero-3-phosphoethanolamine (n-C14:1) [periplasm] -> 2-Acyl-sn-glycero-3-phosphoethanolamine (n-C14:1) [cytosol]
   MetaNetX MNXR94752

11. 2-Acyl-sn-glycero-3-phosphoethanolamine (n-C16:0) transporter via facilitated diffusion (periplasm)
   2-Acyl-sn-glycero-3-phosphoethanolamine (n-C16:0) [periplasm] -> 2-Acyl-sn-glycero-3-phosphoethanolamine (n-C16:0) [cytosol]
   MetaNetX MNXR94753

12. 2-Acyl-sn-glycero-3-phosphoethanolamine (n-C16:1) transporter via facilitated diffusion (periplasm)
   2-Acyl-sn-glycero-3-phosphoethanolamine (n-C16:1) [periplasm] -> 2-Acyl-sn-glycero-3-phosphoethanolamine (n-C16:1) [cytosol]
   MetaNetX MNXR94754

13. 2-Acyl-sn-glycero-3-phosphoethanolamine (n-C18:0) transporter via facilitated diffusion (periplasm)
   2-Acyl-sn-glycero-3-phosphoethanolamine (n-C18:0) [periplasm] -> 2-Acyl-sn-glycero-3-phosphoethanolamine (n-C18:0) [cytosol]
   MetaNetX MNXR94755

14. 2-Acyl-sn-glycero-3-phosphoethanolamine (n-C18:1) transporter via facilitated diffusion (periplasm)
   2-Acyl-sn-glycero-3-phosphoethanolamine (n-C18:1) [periplasm] -> 2-Acyl-sn-glycero-3-phosphoethanolamine (n-C18:1) [cytosol]
   MetaNetX MNXR94756

15. 2-Acyl-sn-glycero-3-phosphoglycerol (n-C12:0) transporter via facilitated diffusion (periplasm)
   2-Acyl-sn-glycero-3-phosphoglycerol (n-C12:0) [periplasm] -> 2-Acyl-sn-glycero-3-phosphoglycerol (n-C12:0) [cytosol]
   MetaNetX MNXR94764

16. 2-Acyl-sn-glycero-3-phosphoglycerol (n-C14:0) transporter via facilitated diffusion (periplasm)
   2-Acyl-sn-glycero-3-phosphoglycerol (n-C14:0) [periplasm] -> 2-Acyl-sn-glycero-3-phosphoglycerol (n-C14:0) [cytosol]
   MetaNetX MNXR94765

17. 2-Acyl-sn-glycero-3-phosphoglycerol (n-C14:1) transporter via facilitated diffusion (periplasm)
   2-Acyl-sn-glycero-3-phosphoglycerol (n-C14:1) [periplasm] -> 2-Acyl-sn-glycero-3-phosphoglycerol (n-C14:1) [cytosol]
   MetaNetX MNXR94766

18. 2-Acyl-sn-glycero-3-phosphoglycerol (n-C16:0) transporter via facilitated diffusion (periplasm)
   2-Acyl-sn-glycero-3-phosphoglycerol (n-C16:0) [periplasm] -> 2-Acyl-sn-glycero-3-phosphoglycerol (n-C16:0) [cytosol]
   MetaNetX MNXR94767

19. 2-Acyl-sn-glycero-3-phosphoglycerol (n-C16:1) transporter via facilitated diffusion (periplasm)
   2-Acyl-sn-glycero-3-phosphoglycerol (n-C16:1) [periplasm] -> 2-Acyl-sn-glycero-3-phosphoglycerol (n-C16:1) [cytosol]
   MetaNetX MNXR94768

20. 2-Acyl-sn-glycero-3-phosphoglycerol (n-C18:0) transporter via facilitated diffusion (periplasm)
   2-Acyl-sn-glycero-3-phosphoglycerol (n-C18:0) [periplasm] -> 2-Acyl-sn-glycero-3-phosphoglycerol (n-C18:0) [cytosol]
   MetaNetX MNXR94769

21. 2-Acyl-sn-glycero-3-phosphoglycerol (n-C18:1) transporter via facilitated diffusion (periplasm)
   2-Acyl-sn-glycero-3-phosphoglycerol (n-C18:1) [periplasm] -> 2-Acyl-sn-glycero-3-phosphoglycerol (n-C18:1) [cytosol]
   MetaNetX MNXR94770

22. 3OXOADPt LPAREN pp RPAREN
   3-Oxoadipate [periplasm] + H+ [periplasm] -> 3-Oxoadipate [cytosol] + H+ [cytosol]
   Genes: k141_35_425
   MetaNetX MNXR94969

23. 3,4DHBZ1t LPAREN pp RPAREN
   3,4-Dihydroxybenzoate [periplasm] + H+ [periplasm] -> 3,4-Dihydroxybenzoate [cytosol] + H+ [cytosol]
   Genes: k141_22_177
   MetaNetX MNXR94984

24. 4 Oxopentanoate transport via Na symport
   4 Oxopentanoate [periplasm] + Sodium [periplasm] -> 4 Oxopentanoate [cytosol] + Sodium [cytosol]

25. 5-Dehydro-D-gluconate transport via proton symport, reversible (periplasm)
   5-Dehydro-D-gluconate [periplasm] + H+ [periplasm] -> 5-Dehydro-D-gluconate [cytosol] + H+ [cytosol]
   Genes: k141_34_270
   Rhea 28819, 28820; MetaNetX MNXR95066

26. 4-aminobutyrate transport in via proton symport (periplasm)
   4-Aminobutanoate [periplasm] + H+ [periplasm] -> 4-Aminobutanoate [cytosol] + H+ [cytosol]
   Genes: k141_34_170
   Rhea 28915, 28916; MetaNetX MNXR94994

27. N-Acetyl-D-glucosamine transport via PEP:Pyr PTS  (periplasm)
   N-Acetyl-D-glucosamine [periplasm] + Phosphoenolpyruvate [cytosol] -> N-Acetyl-D-glucosamine 6-phosphate [cytosol] + Pyruvate [cytosol]
   Genes: k141_34_103 or k141_34_297 or (k141_34_103 and k141_34_297)
   MetaNetX MNXR95253

28. Adenine transport via proton symport (reversible) (periplasm)
   Adenine [periplasm] + H+ [periplasm] -> Adenine [cytosol] + H+ [cytosol]
   Genes: k141_34_184 or k141_35_279
   Rhea 28719, 28720; MetaNetX MNXR95446

29. 2-oxoglutarate reversible transport via symport (periplasm)
   2-Oxoglutarate [periplasm] + H+ [periplasm] -> 2-Oxoglutarate [cytosol] + H+ [cytosol]
   Genes: k141_35_425
   Rhea 29011, 29012; MetaNetX MNXR95661

30. D-alanyl-D-alanine (DalaDala) transport via ABC system (periplasm)
   D-Alanyl-D-alanine [periplasm] + ATP [cytosol] + H2O [cytosol] -> ADP [cytosol] + D-Alanyl-D-alanine [cytosol] + H+ [cytosol] + Phosphate [cytosol]
   Genes: (k141_22_185 and k141_35_528 and k141_35_529) or (k141_22_156 and k141_22_184 and k141_22_187 and k141_22_188) or (k141_22_156 and k141_22_187 and k141_22_188 and k141_35_528) or (k141_18_44 and k141_22_156 and k141_22_187 and k141_22_188 and k141_35_528) or (k141_22_156 and k141_22_158 and k141_22_184 and k141_22_187 and k141_22_188) or (k141_22_156 and k141_22_158 and k141_22_184 and k141_22_188 and k141_35_529) or (k141_22_156 and k141_22_184 and k141_22_187 and k141_22_188 and k141_35_528)
   MetaNetX MNXR95677

31. L-alanine transport via ABC system (periplasm)
   L-Alanine [periplasm] + ATP [cytosol] + H2O [cytosol] -> ADP [cytosol] + L-Alanine [cytosol] + H+ [cytosol] + Phosphate [cytosol]
   Genes: k141_34_18 and k141_34_19 and k141_34_20 and k141_34_21
   MetaNetX MNXR95703

32. L-alanine transport in via proton symport (periplasm)
   L-Alanine [periplasm] + H+ [periplasm] -> L-Alanine [cytosol] + H+ [cytosol]
   Genes: k141_33_106 or k141_33_91
   Rhea 29443, 29444; MetaNetX MNXR95704

33. L-arginine transport via ABC system (periplasm), EC 3.6.3.21
   L-Arginine [periplasm] + ATP [cytosol] + H2O [cytosol] -> ADP [cytosol] + L-Arginine [cytosol] + H+ [cytosol] + Phosphate [cytosol]
   Genes: k141_35_361 or k141_35_414 or (k141_25_9 and k141_35_414) or (k141_28_5 and k141_28_6) or (k141_28_6 and k141_35_414) or (k141_35_418 and k141_35_419) or (k141_22_16 and k141_28_5 and k141_35_301) or (k141_22_16 and k141_28_5 and k141_35_302) or (k141_28_4 and k141_28_6 and k141_35_414) or (k141_28_5 and k141_35_417 and k141_35_512) or (k141_28_6 and k141_35_301 and k141_35_414) or (k141_33_75 and k141_35_302 and k141_35_414)
   Rhea 29879, 29880; MetaNetX MNXR95952

34. L lysine transport in via proton symport  periplasm
   L-Arginine [periplasm] + H+ [periplasm] -> L-Arginine [cytosol] + H+ [cytosol]
   Genes: k141_18_131

35. L-aspartate transport via ABC system (periplasm), EC 3.6.3.21
   L-Aspartate [periplasm] + ATP [cytosol] + H2O [cytosol] -> ADP [cytosol] + L-Aspartate [cytosol] + H+ [cytosol] + Phosphate [cytosol]
   Genes: (k141_35_415 and k141_35_417) or (k141_35_417 and k141_35_513) or (k141_28_5 and k141_35_417 and k141_35_512)
   Rhea 29039, 29040; MetaNetX MNXR96103

36. L-aspartate uptake via facillitated diffusion
   L-Aspartate [periplasm] <-> L-Aspartate [cytosol]

37. Beta-alanine transport in via proton symport (periplasm)
   Beta-Alanine [periplasm] + H+ [periplasm] -> Beta-Alanine [cytosol] + H+ [cytosol]
   Genes: k141_33_106 or k141_33_91
   Rhea 29459, 29460; MetaNetX MNXR96212

38. Bicarbonate transport via ABC system (periplasm)
   ATP [cytosol] + H2O [cytosol] + Bicarbonate [periplasm] -> ADP [cytosol] + H+ [cytosol] + Bicarbonate [cytosol] + Phosphate [cytosol]
   Genes: k141_35_274
   MetaNetX MNXR96227

39. Benzyl alcohol transport in via proton symport (periplasm)
   Benzyl alcohol [periplasm] + H+ [periplasm] -> Benzyl alcohol [cytosol] + H+ [cytosol]
   MetaNetX MNXR96360

40. Calcium transport via ABC system (periplasm), EC 3.6.3.8
   ATP [cytosol] + Calcium [periplasm] + H2O [cytosol] -> ADP [cytosol] + Calcium [cytosol] + H+ [cytosol] + Phosphate [cytosol]
   Genes: k141_22_194 or k141_25_33
   Rhea 18105, 18106; MetaNetX MNXR96434

41. L-Cysteinylglycine (Cys-Gly) transport via ABC system (periplasm)
   ATP [cytosol] + Cys Gly [periplasm] + H2O [cytosol] -> ADP [cytosol] + Cys Gly [cytosol] + H+ [cytosol] + Phosphate [cytosol]
   Genes: (k141_22_156 and k141_22_184 and k141_22_187 and k141_22_188) or (k141_22_156 and k141_22_187 and k141_22_188 and k141_35_528) or (k141_18_44 and k141_22_156 and k141_22_187 and k141_22_188 and k141_35_528) or (k141_22_156 and k141_22_158 and k141_22_184 and k141_22_187 and k141_22_188) or (k141_22_156 and k141_22_158 and k141_22_184 and k141_22_188 and k141_35_529) or (k141_22_156 and k141_22_184 and k141_22_187 and k141_22_188 and k141_35_528)
   MetaNetX MNXR96656

42. Choline transport via ABC system (periplasm)
   ATP [cytosol] + Choline [periplasm] + H2O [cytosol] -> ADP [cytosol] + Choline [cytosol] + H+ [cytosol] + Phosphate [cytosol]
   Genes: k141_34_3 or k141_35_209
   Rhea 38715, 38716; MetaNetX MNXR96691

43. Chitobiose transport via PEP:Pyr PTS (periplasm)
   N,N'-diacetylchitobiose [periplasm] + Phosphoenolpyruvate [cytosol] -> Diacetylchitobiose-6-phosphate [cytosol] + Pyruvate [cytosol]
   Genes: k141_34_297
   MetaNetX MNXR138170

44. Citrate proton symport periplasm
   Citrate [periplasm] + H+ [periplasm] -> Citrate [cytosol] + H+ [cytosol]
   Genes: k141_35_425
   Rhea 32123, 32124; MetaNetX MNXR96746

45. Chloramphenicol transport via diffusion  periplasm to cytosol
   Chloramphenicol [periplasm] -> Chloramphenicol [cytosol]

46. CO2 transporter via diffusion (periplasm)
   CO2 [periplasm] <-> CO2 [cytosol]
   Genes: none (spontaneous)
   MetaNetX MNXR96810

47. Creatine transport via proton symport  reversible  periplasm
   Creatine cytosol [periplasm] + H+ [periplasm] -> Creatine cytosol [cytosol] + H+ [cytosol]
   Genes: k141_35_425

48. L-carnitine transport via ABC system (periplasm)
   ATP [cytosol] + L-Carnitine [periplasm] + H2O [cytosol] -> ADP [cytosol] + L-Carnitine [cytosol] + H+ [cytosol] + Phosphate [cytosol]
   Genes: k141_20_68 or k141_35_507 or (k141_20_68 and k141_21_75)
   Rhea 38719, 38720; MetaNetX MNXR96905

49. L-carnitine outward transport (H+ antiport)
   L-Carnitine [periplasm] + H+ [periplasm] -> L-Carnitine [cytosol] + H+ [cytosol]
   Genes: k141_35_425
   MetaNetX MNXR96907

50. Cretinine transport via proton symport  reversible  periplasm
   Creatinine [periplasm] + H+ [periplasm] -> Creatinine [cytosol] + H+ [cytosol]

51. Crotonobetaine transport via ABC system (periplasm)
   ATP [cytosol] + Crotonobetaine [periplasm] + H2O [cytosol] -> ADP [cytosol] + Crotonobetaine [cytosol] + H+ [cytosol] + Phosphate [cytosol]
   Genes: k141_20_68 or k141_35_507 or (k141_20_68 and k141_21_75)
   MetaNetX MNXR96938

52. Cronobetaine outward transport (H+ antiport)
   Crotonobetaine [periplasm] + H+ [periplasm] <-> Crotonobetaine [cytosol] + H+ [cytosol]
   Genes: k141_35_425
   MetaNetX MNXR96939

53. Copper transport via ABC system (periplasm), EC 3.6.3.4
   ATP [cytosol] + Copper [periplasm] + H2O [cytosol] -> ADP [cytosol] + Copper [cytosol] + H+ [cytosol] + Phosphate [cytosol]
   Genes: k141_12_106 or k141_35_314
   Rhea 10376, 10377; MetaNetX MNXR96952

54. Cytidine transport in via proton symport (periplasm)
   Cytidine [periplasm] + H+ [periplasm] -> Cytidine [cytosol] + H+ [cytosol]
   Rhea 29983, 29984; MetaNetX MNXR97044

55. Co transport via diffusion (periplasm to cytosol)
   Carbon monoxide [periplasm] <-> Carbon monoxide [cytosol]
   Genes: none (spontaneous)
   MetaNetX MNXR96863

56. D-alanine transport via ABC peptide transporter
   D-Alanine [periplasm] + ATP [cytosol] + H2O [cytosol] -> ADP [cytosol] + D-Alanine [cytosol] + H+ [cytosol] + Phosphate [cytosol]
   Genes: k141_34_18 and k141_34_19 and k141_34_20 and k141_34_21

57. D-alanine transport in via proton symport (periplasm)
   D-Alanine [periplasm] + H+ [periplasm] -> D-Alanine [cytosol] + H+ [cytosol]
   Genes: k141_33_106 or k141_33_91
   Rhea 28903, 28904; MetaNetX MNXR97135

58. D-serine transport in via proton symport (periplasm)
   H+ [periplasm] + D-Serine [periplasm] -> H+ [cytosol] + D-Serine [cytosol]
   Genes: k141_33_106 or k141_33_91
   MetaNetX MNXR97798

59. 1-deoxy-d-xyluose transport
   1-deoxy-D-xylulose [periplasm] + H+ [periplasm] -> 1-deoxy-D-xylulose [cytosol] + H+ [cytosol]
   MetaNetX MNXR97834

60. Ethanolamine transport in via proton symport
   Ethanolamine [periplasm] + H+ [periplasm] -> Ethanolamine [cytosol] + H+ [cytosol]
   Genes: k141_35_520
   MetaNetX MNXR97975

61. Formaldehyde transport via diffusion (periplasm)
   Formaldehyde [periplasm] <-> Formaldehyde [cytosol]
   Genes: none (spontaneous)
   MetaNetX MNXR99238

62. Enterochelin transport2 via ABC system periplasm
   ATP [cytosol] + Enterochelin [cytosol] + H2O [cytosol] -> ADP [cytosol] + Enterochelin [periplasm] + H+ [cytosol] + Phosphate [cytosol]
   Genes: k141_21_20
   MetaNetX MNXR99542

63. Fructose transport via PEP:Pyr PTS (f6p generating) (periplasm)
   D-Fructose [periplasm] + Phosphoenolpyruvate [cytosol] -> D-Fructose 6-phosphate [cytosol] + Pyruvate [cytosol]
   Genes: k141_34_297
   MetaNetX MNXR99662

64. D-fructose transport via PEP:Pyr PTS (periplasm)
   D-Fructose [periplasm] + Phosphoenolpyruvate [cytosol] -> D-Fructose 1-phosphate [cytosol] + Pyruvate [cytosol]
   Genes: k141_34_297
   MetaNetX MNXR99661

65. Sn-glycerol-3-phosphocholine transport via ABC system (periplasm)
   ATP [cytosol] + Sn-Glycero-3-phosphocholine [periplasm] + H2O [cytosol] -> ADP [cytosol] + Sn-Glycero-3-phosphocholine [cytosol] + H+ [cytosol] + Phosphate [cytosol]
   Genes: (k141_12_50 and k141_25_24 and k141_33_5) or (k141_19_7 and k141_25_24 and k141_33_192) or (k141_21_45 and k141_25_24 and k141_33_5)
   MetaNetX MNXR99873

66. Sn-glycerol-3-phosphoethanolamine transport via ABC system (periplasm)
   ATP [cytosol] + Sn-Glycero-3-phosphoethanolamine [periplasm] + H2O [cytosol] -> ADP [cytosol] + Sn-Glycero-3-phosphoethanolamine [cytosol] + H+ [cytosol] + Phosphate [cytosol]
   Genes: (k141_12_50 and k141_25_24 and k141_33_5) or (k141_19_7 and k141_25_24 and k141_33_192) or (k141_21_45 and k141_25_24 and k141_33_5)
   MetaNetX MNXR99883

67. Sn-glycerol-3-phosphoglycerol transport via ABC system (periplasm)
   ATP [cytosol] + Glycerophosphoglycerol [periplasm] + H2O [cytosol] -> ADP [cytosol] + Glycerophosphoglycerol [cytosol] + H+ [cytosol] + Phosphate [cytosol]
   Genes: (k141_12_50 and k141_25_24 and k141_33_5) or (k141_19_7 and k141_25_24 and k141_33_192) or (k141_21_45 and k141_25_24 and k141_33_5)
   MetaNetX MNXR99885

68. Sn-glycerol-3-phosphoethanolamine transport via ABC system (periplasm)
   ATP [cytosol] + Sn-Glycero-3-phospho-1-inositol [periplasm] + H2O [cytosol] -> ADP [cytosol] + Sn-Glycero-3-phospho-1-inositol [cytosol] + H+ [cytosol] + Phosphate [cytosol]
   Genes: (k141_12_50 and k141_25_24 and k141_33_5) or (k141_19_7 and k141_25_24 and k141_33_192) or (k141_21_45 and k141_25_24 and k141_33_5)
   MetaNetX MNXR99887

69. D-galactose transport via ABC system (periplasm), EC 3.6.3.17
   ATP [cytosol] + D-Galactose [periplasm] + H2O [cytosol] -> ADP [cytosol] + D-Galactose [cytosol] + H+ [cytosol] + Phosphate [cytosol]
   Genes: k141_35_406 or (k141_35_404 and k141_35_405 and k141_35_407) or (k141_35_404 and k141_35_405 and k141_35_406 and k141_35_407)
   MetaNetX MNXR100023

70. D-gluconate transport via proton symport, reversible (periplasm)
   D-Gluconate [periplasm] + H+ [periplasm] -> D-Gluconate [cytosol] + H+ [cytosol]
   Genes: k141_34_270
   Rhea 28831, 28832; MetaNetX MNXR100209

71. D-glucose transport via ABC system (periplasm), EC 3.6.3.17
   ATP [cytosol] + D-Glucose [periplasm] + H2O [cytosol] -> ADP [cytosol] + D-Glucose [cytosol] + H+ [cytosol] + Phosphate [cytosol]
   Genes: k141_35_406 or (k141_21_37 and k141_21_44 and k141_25_24 and k141_34_34)
   MetaNetX MNXR100236

72. D-glucose transport via PEP:Pyr PTS (periplasm)
   D-Glucose [periplasm] + Phosphoenolpyruvate [cytosol] -> D-Glucose 6-phosphate [cytosol] + Pyruvate [cytosol]
   Genes: k141_34_297
   MetaNetX MNXR100237

73. L-glutamine transport via ABC system (periplasm), EC 3.6.3.21
   ATP [cytosol] + L-Glutamine [periplasm] + H2O [cytosol] -> ADP [cytosol] + L-Glutamine [cytosol] + H+ [cytosol] + Phosphate [cytosol]
   Genes: (k141_28_6 and k141_35_419) or (k141_35_417 and k141_35_419) or (k141_35_418 and k141_35_419)
   Rhea 29895, 29896; MetaNetX MNXR100258

74. Glutarate reversible transport via symport  periplasm
   Glutarate [periplasm] + H+ [periplasm] -> Glutarate [cytosol] + H+ [cytosol]
   Genes: k141_35_425

75. L-glutamate transport via ABC system (periplasm), EC 3.6.3.21
   ATP [cytosol] + L-Glutamate [periplasm] + H2O [cytosol] -> ADP [cytosol] + L-Glutamate [cytosol] + H+ [cytosol] + Phosphate [cytosol]
   Genes: (k141_35_415 and k141_35_417) or (k141_35_417 and k141_35_513) or (k141_28_5 and k141_35_417 and k141_35_512)
   Rhea 29035, 29036; MetaNetX MNXR100299

76. Glyceraldehyde facilitated diffusion (periplasm)
   D-Glyceraldehyde [periplasm] <-> D-Glyceraldehyde [cytosol]
   Genes: k141_18_20
   MetaNetX MNXR100311

77. Sn-Glycerol 3-phosphate transport via ABC system (periplasm), EC 3.6.3.20
   ATP [cytosol] + Glycerol 3-phosphate [periplasm] + H2O [cytosol] -> ADP [cytosol] + Glycerol 3-phosphate [cytosol] + H+ [cytosol] + Phosphate [cytosol]
   Genes: (k141_12_50 and k141_25_24 and k141_33_5) or (k141_19_7 and k141_25_24 and k141_33_192) or (k141_21_45 and k141_25_24 and k141_33_5)
   Rhea 21668, 21669; MetaNetX MNXR100320

78. Glycerol transport via channel (periplasm)
   Glycerol [cytosol] <-> Glycerol [periplasm]
   Genes: k141_18_20 (can also be spontaneous)
   Rhea 29675, 29676; MetaNetX MNXR100343

79. Guanosine transport in via proton symport (periplasm)
   Guanosine [periplasm] + H+ [periplasm] -> Guanosine [cytosol] + H+ [cytosol]
   MetaNetX MNXR100434

80. Guanine transport in via proton symport (periplasm)
   Guanine [periplasm] + H+ [periplasm] -> Guanine [cytosol] + H+ [cytosol]
   Genes: k141_34_184 or k141_35_279
   MetaNetX MNXR100466

81. Guanine transport via diffusion (periplasm)
   Guanine [periplasm] <-> Guanine [cytosol]
   Genes: k141_34_184
   MetaNetX MNXR100465

82. H2O transport via diffusion (periplasm)
   H2O [periplasm] <-> H2O [cytosol]
   Genes: none (spontaneous)
   Rhea 29667, 29668; MetaNetX MNXR98641

83. Hydrogen transport diffusion (periplasm)
   Hydrogen [periplasm] <-> Hydrogen [cytosol]
   Genes: none (spontaneous)
   MetaNetX MNXR100495

84. Mercury  Hg2  transport via diffusion  periplasm to cytoplasm
   Mercury charged 2 [periplasm] -> Mercury charged 2 [cytosol]

85. L-histidine transport via ABC system (periplasm), EC 3.6.3.21
   ATP [cytosol] + H2O [cytosol] + L-Histidine [periplasm] -> ADP [cytosol] + H+ [cytosol] + L-Histidine [cytosol] + Phosphate [cytosol]
   Genes: k141_35_361 or (k141_28_6 and k141_35_414) or (k141_35_414 and k141_35_416) or (k141_28_5 and k141_35_417 and k141_35_512) or (k141_28_6 and k141_35_301 and k141_35_414) or (k141_34_18 and k141_34_19 and k141_34_20 and k141_34_21)
   Rhea 29891, 29892; MetaNetX MNXR100644

86. L-histidine reversible transport via proton symport (periplasm)
   H+ [periplasm] + L-Histidine [periplasm] -> H+ [cytosol] + L-Histidine [cytosol]
   Genes: k141_39_94
   Rhea 37047, 37048; MetaNetX MNXR100645

87. Hypoxanthine transport in via proton symport (periplasm)
   H+ [periplasm] + Hypoxanthine [periplasm] -> H+ [cytosol] + Hypoxanthine [cytosol]
   Genes: k141_34_184
   MetaNetX MNXR100748

88. Hypoxanthine transport (periplasm)
   Hypoxanthine [periplasm] <-> Hypoxanthine [cytosol]
   Genes: k141_34_184
   MetaNetX MNXR100749

89. L-idonate transport via proton symport, reversible (periplasm), EC 3.6.3
   H+ [periplasm] + L-Idonate [periplasm] -> H+ [cytosol] + L-Idonate [cytosol]
   Genes: k141_34_270
   Rhea 29571, 29572; MetaNetX MNXR100803

90. L-isoleucine transport via ABC system (periplasm)
   ATP [cytosol] + H2O [cytosol] + L-Isoleucine [periplasm] -> ADP [cytosol] + H+ [cytosol] + L-Isoleucine [cytosol] + Phosphate [cytosol]
   Genes: (k141_28_5 and k141_35_417 and k141_35_512) or (k141_34_18 and k141_34_19 and k141_34_20 and k141_34_21)
   Rhea 29819, 29820; MetaNetX MNXR100821

91. L-leucine transport via ABC system (periplasm)
   ATP [cytosol] + H2O [cytosol] + L-Leucine [periplasm] -> ADP [cytosol] + H+ [cytosol] + L-Leucine [cytosol] + Phosphate [cytosol]
   Genes: (k141_28_5 and k141_35_417 and k141_35_512) or (k141_34_18 and k141_34_19 and k141_34_20 and k141_34_21)
   Rhea 29807, 29808; MetaNetX MNXR101054

92. L-lysine transport via ABC system (periplasm), EC 3.6.3.21
   ATP [cytosol] + H2O [cytosol] + L-Lysine [periplasm] -> ADP [cytosol] + H+ [cytosol] + L-Lysine [cytosol] + Phosphate [cytosol]
   Genes: k141_35_361 or k141_35_414 or (k141_28_5 and k141_28_6) or (k141_28_6 and k141_35_414) or (k141_35_301 and k141_35_417) or (k141_35_418 and k141_35_419) or (k141_28_4 and k141_28_6 and k141_35_414) or (k141_28_6 and k141_35_301 and k141_35_414) or (k141_35_301 and k141_35_414 and k141_35_418 and k141_35_510)
   Rhea 29887, 29888; MetaNetX MNXR101265

93. L-lysine transport in via proton symport (periplasm)
   H+ [periplasm] + L-Lysine [periplasm] -> H+ [cytosol] + L-Lysine [cytosol]
   Genes: k141_18_131
   Rhea 28911, 28912; MetaNetX MNXR101266

94. Maltohexaose transport via ABC system (periplasm)
   ATP [cytosol] + H2O [cytosol] + Maltohexaose [periplasm] -> ADP [cytosol] + H+ [cytosol] + Maltohexaose [cytosol] + Phosphate [cytosol]
   Genes: k141_21_25 and k141_25_24
   MetaNetX MNXR101353

95. Maltose transport via ABC system (periplasm), EC 3.6.3.19
   ATP [cytosol] + H2O [cytosol] + Maltose [periplasm] -> ADP [cytosol] + H+ [cytosol] + Maltose [cytosol] + Phosphate [cytosol]
   Genes: k141_21_25 and k141_25_24
   Rhea 22132, 22133; MetaNetX MNXR101362

96. Maltose transport via PEP:Pyr PTS (periplasm)
   Maltose [periplasm] + Phosphoenolpyruvate [cytosol] -> Maltose 6'-phosphate [cytosol] + Pyruvate [cytosol]
   Genes: k141_34_297
   MetaNetX MNXR101363

97. D-mannose transport via PEP:Pyr PTS (periplasm)
   D-Mannose [periplasm] + Phosphoenolpyruvate [cytosol] -> D-Mannose 6-phosphate [cytosol] + Pyruvate [cytosol]
   Genes: k141_34_297
   MetaNetX MNXR101401

98. Methanol reversible transport via diffusion (periplasm)
   Methanol [periplasm] <-> Methanol [cytosol]
   Genes: none (spontaneous)
   Rhea 34871, 34872; MetaNetX MNXR101464

99. D-methionine transport via ABC system (periplasm)
   ATP [cytosol] + H2O [cytosol] + D-Methionine [periplasm] -> ADP [cytosol] + H+ [cytosol] + D-Methionine [cytosol] + Phosphate [cytosol]
   Genes: (k141_20_109 and k141_35_507) or (k141_20_107 and k141_20_109 and k141_35_507)
   Rhea 29767, 29768; MetaNetX MNXR101472

100. L-methionine transport via ABC system (periplasm)
   ATP [cytosol] + H2O [cytosol] + L-Methionine [periplasm] -> ADP [cytosol] + H+ [cytosol] + L-Methionine [cytosol] + Phosphate [cytosol]
   Genes: (k141_20_109 and k141_35_507) or (k141_20_107 and k141_20_109 and k141_35_507) or (k141_28_5 and k141_35_417 and k141_35_512)
   Rhea 29779, 29780; MetaNetX MNXR101489

101. S-methylmethionine permease (periplasm)
   H+ [periplasm] + S-Methyl-L-methionine [periplasm] -> H+ [cytosol] + S-Methyl-L-methionine [cytosol]
   Genes: k141_18_131
   MetaNetX MNXR101658

102. Manganese (Mn+2) transport in via proton symport (periplasm)
   H+ [periplasm] + Manganese [periplasm] -> H+ [cytosol] + Manganese [cytosol]
   Genes: k141_12_4 or k141_20_22
   Rhea 29007, 29008; MetaNetX MNXR101681